P2_D5 (Mvgnu/glyclact): Alternate Carbon and Nitrogen source, Amines and Polyamines Metabolism
Organism: an organism or community that the file does not name
13 reactions and 5 genes.
The model file names no subsystems; reactions are grouped by the subsystem or pathway that their identifiers have in BiGG, VMH, KEGG or MetaCyc, so a group may be only a fragment of its pathway.

1. Betaine-aldehyde dehydrogenase (BETALDHy), EC 1.2.1.8
   Betaine aldehyde + H2O + NADP+ -> Glycine betaine + 2 H+ + NADPH  (cytosol)
   Genes: NAIGPMMC_00583

2. CHOLINE-SULFATASE-RXN (CHOLSH), EC 3.1.6.6
   Choline sulfate + H2O -> Choline + H+ + Sulfate  (cytosol)

3. Creatinase (CREAT)
   Creatine cytosol + H2O -> Sarcosine + Urea  (cytosol)

4. Carnitine 3 dehydrogenase (CRNDH)
   L-Carnitine + NAD+ -> 3 dehydrocarnitine + H+ + NADH  (cytosol)

5. 3 oxoacid CoA transferase  Succinyl CoA dehydrocarnitine (OCOAT4)
   3 dehydrocarnitine + Succinyl-CoA -> 3 dehydrocarnitine coenzyme A + Succinate  (cytosol)

6. Glycine betaine CoA C acetyltransferase (GLYBACT1r)
   CoA + 3 dehydrocarnitine coenzyme A <-> Acetyl-CoA + Glycine betaine coenzyme A  (cytosol)

7. Glycine betaine CoA thioesterase (GLYBCOAT)
   Glycine betaine coenzyme A + H2O -> CoA + Glycine betaine + H+  (cytosol)

8. Gamma glutamyl gamma aminobutyric acid dehydrogenase (GGGABADxr)
   Gamma-glutamyl-gamma-butyraldehyde + H2O + NAD+ <-> Gamma-glutamyl-gamma aminobutyric acid + 2 H+ + NADH  (cytosol)
   Genes: NAIGPMMC_00875

9. Putrescine Transaminase  pyruvate (PTRCTA2)
   Putrescine + Pyruvate -> 4-Aminobutanal + L-Alanine  (cytosol)

10. Gamma glutamyl delta amino valeric acid hydrolase (GG15DAPAH)
   Gamma glutamyl gamma delta Aminovalerate acid + H2O -> 5-Aminopentanoate + L-Glutamate  (cytosol)
   Genes: NAIGPMMC_03251

11. Gamma glutamyl cadaverine synthase (GG15DAPS)
   1,5-Diaminopentane + ATP + L-Glutamate -> ADP + Gamma glutamyl cadaverine synthase + H+ + Phosphate  (cytosol)

12. Gamma glutamyl cadaverine oxidase (GG15DAPO)
   Gamma glutamyl cadaverine synthase + H2O + O2 -> Gamma glutamyl delta Aminopentanal + Hydrogen peroxide + Ammonium  (cytosol)
   Genes: NAIGPMMC_00502 or NAIGPMMC_00873

13. Gamma glutamyl delta aminovalerate dehydrogenase (GG15DAPDxr)
   Gamma glutamyl delta Aminopentanal + H2O + NAD+ <-> Gamma glutamyl gamma delta Aminovalerate acid + 2 H+ + NADH  (cytosol)
   Genes: NAIGPMMC_00875

Genes: NAIGPMMC_00583, NAIGPMMC_03251, NAIGPMMC_00875, NAIGPMMC_00502, NAIGPMMC_00873